Pathway: Phenylalanine metabolism - Sporosarcina sp. PTS2304
KEGG pathway spos00360
Organism: Sporosarcina sp. PTS2304 (Prokaryotes > Bacteria > Bacilli > Sporosarcina)
Derived from the reference map by orthology, which does not show that the pathway is active here.
Only part of this genome's gene assignments is listed here.
Class: Metabolism > Amino acid metabolism

[Reactions]
* Phenylpyruvate <=> L-Phenylalanine. L-Phenylalanine + 2-Oxoglutarate <=> Phenylpyruvate + L-Glutamate (R00694, EC 2.6.1.1, 2.6.1.9). Catalysed by aspartate aminotransferase: DV702_03590; histidinol-phosphate aminotransferase: DV702_03480, DV702_07290.
* D-Phenylalanine <=> Phenylpyruvate. D-Phenylalanine + 2-Oxoglutarate <=> Phenylpyruvate + D-Glutamate (R01582, EC 2.6.1.21). Catalysed by D-alanine transaminase: dat (DV702_06915).
